One subsystem of Acidaminococcus fermentans DSM 20731 (complicatedZ/CGP), a genome-scale metabolic model of Acidaminococcus fermentans DSM 20731: 5 reactions and 2 genes.
The model file names no subsystems; reactions are grouped by the subsystem or pathway that their identifiers have in BiGG, VMH, KEGG or MetaCyc, so a group may be only a fragment of its pathway.

1. formyltetrahydrofolate deformylase, EC 3.5.1.10
   10-Formyltetrahydrofolate + H2O → Formate + H+ + 5,6,7,8-Tetrahydrofolate  (cytosol)
   Genes: DJ41_RS07675

2. tetrahydrofolate NADP oxidoreductase, reversed, EC 1.5.1.3
   Folate + H+ + 2 NADPH → 2 NADP+ + 5,6,7,8-Tetrahydrofolate  (cytosol)

3. Glycolaldehyde Dehydrogenase, EC 1.2.1.21
   glycolaldehyde + H2O + NAD+ → glycolate + 2 H+ + NADH  (cytosol)

4. formimidoyltransferase cyclodeaminase, EC 4.3.1.4
   5-Formiminotetrahydrofolate + 2 H+ → 5,10-Methenyltetrahydrofolate + Ammonium  (cytosol)

5. 5, 6, 7, 8-Tetrahydrofolate:NAD+ Oxidoreductase, EC 1.5.1.3
   7,8-Dihydrofolate + H+ + NADH → NAD+ + 5,6,7,8-Tetrahydrofolate  (cytosol)
   Genes: WP_019660663.1

Subsystem: Folate Metabolism